A KEGG organism pathway
Organism: Cobetia sp. D5 (Prokaryotes > Bacteria > other Gammaproteobacteria > Cobetia)
The steps and any description are KEGG's general ones. This genome's genes are matched to them by orthology.
Only part of this genome's gene assignments is listed here.

Reaction sequence 1
Step 1: beta-D-Glucose 6-phosphate => D-Glucono-1,5-lactone 6-phosphate. beta-D-Glucose 6-phosphate + NADP+ <=> D-Glucono-1,5-lactone 6-phosphate + NADPH + H+ (R02736, EC 1.1.1.363, 1.1.1.49). Catalysed by glucose-6-phosphate 1-dehydrogenase: zwf (U0O11_03750). Alternatively: beta-D-Glucose 6-phosphate + NAD+ <=> D-Glucono-1,5-lactone 6-phosphate + NADH + H+ (R10907, EC 1.1.1.363). Catalysed by glucose-6-phosphate 1-dehydrogenase: zwf.
Step 2: D-Glucono-1,5-lactone 6-phosphate => 6-Phospho-D-gluconate. D-Glucono-1,5-lactone 6-phosphate + H2O <=> 6-Phospho-D-gluconate (R02035, EC 3.1.1.31). Catalysed by 6-phosphogluconolactonase: pgl (U0O11_03755); 6-phosphogluconolactonase: U0O11_10420.
Step 3: 6-Phospho-D-gluconate => D-Ribulose 5-phosphate. 6-Phospho-D-gluconate + NADP+ <=> D-Ribulose 5-phosphate + CO2 + NADPH + H+ (R01528, EC 1.1.1.44). Catalysed by 6-phosphogluconate dehydrogenase: gnd (U0O11_01745). Alternatively: 6-Phospho-D-gluconate + NAD+ <=> D-Ribulose 5-phosphate + CO2 + NADH + H+ (R10221, EC 1.1.1.343). Catalysed by 6-phosphogluconate dehydrogenase: gnd.
Step 4: D-Ribulose 5-phosphate <=> D-Xylulose 5-phosphate (R01529, EC 5.1.3.1). Catalysed by ribulose-phosphate 3-epimerase: rpe (U0O11_03045).
Step 5: From the product of step 3: D-Ribulose 5-phosphate <=> D-Ribose 5-phosphate. D-Ribose 5-phosphate <=> D-Ribulose 5-phosphate (R01056, EC 5.3.1.6). Catalysed by ribose 5-phosphate isomerase A: rpiA (U0O11_00115).
Step 6: D-Ribose 5-phosphate + D-Xylulose 5-phosphate <=> Sedoheptulose 7-phosphate + D-Glyceraldehyde 3-phosphate. Sedoheptulose 7-phosphate + D-Glyceraldehyde 3-phosphate <=> D-Ribose 5-phosphate + D-Xylulose 5-phosphate (R01641, EC 2.2.1.1). Catalysed by transketolase: tkt (U0O11_17060).
Step 7: Sedoheptulose 7-phosphate + D-Glyceraldehyde 3-phosphate <=> D-Erythrose 4-phosphate + D-Fructose 6-phosphate (R08575, EC 2.2.1.2). Catalysed by transaldolase: tal (U0O11_02705).
Step 8: D-Erythrose 4-phosphate + D-Xylulose 5-phosphate <=> D-Fructose 6-phosphate + D-Glyceraldehyde 3-phosphate. D-Fructose 6-phosphate + D-Glyceraldehyde 3-phosphate <=> D-Erythrose 4-phosphate + D-Xylulose 5-phosphate (R01067, EC 2.2.1.1). Catalysed by transketolase: tkt.
Step 9: D-Fructose 6-phosphate <=> alpha-D-Glucose 6-phosphate. alpha-D-Glucose 6-phosphate <=> D-Fructose 6-phosphate (R13199, EC 5.3.1.9). Catalysed by glucose-6-phosphate isomerase: pgi (U0O11_05225), pgi (U0O11_13380).
Step 10: alpha-D-Glucose 6-phosphate <=> beta-D-Glucose 6-phosphate (R02739, EC 5.3.1.9). Catalysed by glucose-6-phosphate isomerase: pgi.

Reaction sequence 2 (genes listed for only part of it)
Step 1: alpha-D-Glucose => alpha-D-Glucose 6-phosphate. ATP + alpha-D-Glucose <=> ADP + alpha-D-Glucose 6-phosphate (R01786, EC 2.7.1.2). Catalysed by glucokinase: glk (U0O11_13370).
Step 2: alpha-D-Glucose 6-phosphate <=> D-Fructose 6-phosphate. Reaction R13199 (pgi), as in step 9 of reaction sequence 1.
Step 3: D-Fructose 6-phosphate => D-Fructose 1,6-bisphosphate. Reaction R00756 or R05805.
Step 4: D-Fructose 1,6-bisphosphate <=> Glycerone phosphate + D-Glyceraldehyde 3-phosphate (R01068, EC 4.1.2.13). Catalysed by fructose-bisphosphate aldolase, class II: fba (U0O11_17075).
Step 5: Glycerone phosphate <=> D-Glyceraldehyde 3-phosphate. D-Glyceraldehyde 3-phosphate <=> Glycerone phosphate (R01015, EC 5.3.1.1). Catalysed by triosephosphate isomerase (TIM): tpiA (U0O11_00720).
Step 6: D-Glyceraldehyde 3-phosphate <=> 3-Phospho-D-glyceroyl phosphate. D-Glyceraldehyde 3-phosphate + Orthophosphate + NAD+ <=> 3-Phospho-D-glyceroyl phosphate + NADH + H+ (R01061, EC 1.2.1.12). Catalysed by glyceraldehyde 3-phosphate dehydrogenase (phosphorylating): gap (U0O11_13360).
Step 7: 3-Phospho-D-glyceroyl phosphate <=> 3-Phospho-D-glycerate. Reaction R01512.
Step 8: 3-Phospho-D-glycerate <=> 2-Phospho-D-glycerate. 2-Phospho-D-glycerate <=> 3-Phospho-D-glycerate (R01518, EC 5.4.2.12). Catalysed by 2,3-bisphosphoglycerate-independent phosphoglycerate mutase: gpmI (U0O11_00170).
Step 9: 2-Phospho-D-glycerate <=> Phosphoenolpyruvate. 2-Phospho-D-glycerate <=> Phosphoenolpyruvate + H2O (R00658, EC 4.2.1.11). Catalysed by enolase 1/2/3: eno (U0O11_15485).
Step 10: Phosphoenolpyruvate => Pyruvate. ATP + Pyruvate <=> ADP + Phosphoenolpyruvate (R00200, EC 2.7.1.40). Catalysed by pyruvate kinase: pyk (U0O11_04210).

Reaction sequence 3
Step 1: 3-Phospho-D-glycerate => 3-Phosphonooxypyruvate. 3-Phospho-D-glycerate + NAD+ <=> 3-Phosphonooxypyruvate + NADH + H+ (R01513, EC 1.1.1.95). Catalysed by D-3-phosphoglycerate dehydrogenase / 2-oxoglutarate reductase: U0O11_11005.
Step 2: 3-Phosphonooxypyruvate => O-Phospho-L-serine. O-Phospho-L-serine + 2-Oxoglutarate <=> 3-Phosphonooxypyruvate + L-Glutamate (R04173, EC 2.6.1.52). Catalysed by phosphoserine aminotransferase: serC (U0O11_13540).
Step 3: O-Phospho-L-serine => L-Serine. O-Phospho-L-serine + H2O <=> L-Serine + Orthophosphate (R00582, EC 3.1.3.3). Catalysed by phosphoserine phosphatase: serB (U0O11_05245).

Reaction sequence 4
Step 1: Oxaloacetate + Acetyl-CoA <=> Citrate. Citrate + CoA <=> Acetyl-CoA + H2O + Oxaloacetate (R00351, EC 2.3.3.1, 2.3.3.5). Catalysed by citrate synthase: gltA (U0O11_02500); 2-methylcitrate synthase: prpC (U0O11_02805).
Step 2: Citrate => Isocitrate. Citrate <=> cis-Aconitate + H2O (R01325, EC 4.2.1.3). Catalysed by aconitate hydratase 2 / 2-methylisocitrate dehydratase: acnB (U0O11_12565); aconitate hydratase A / 2-methylisocitrate dehydratase: acnA (U0O11_15845). Then: Isocitrate <=> cis-Aconitate + H2O (R01900, EC 4.2.1.3). Catalysed by aconitate hydratase 2 / 2-methylisocitrate dehydratase: acnB; aconitate hydratase A / 2-methylisocitrate dehydratase: acnA. Alternatively: Citrate <=> Isocitrate (R01324, EC 4.2.1.3). Catalysed by aconitate hydratase 2 / 2-methylisocitrate dehydratase: acnB; aconitate hydratase A / 2-methylisocitrate dehydratase: acnA.
Step 3: Isocitrate => 2-Oxoglutarate. Isocitrate + NADP+ <=> Oxalosuccinate + NADPH + H+ (R01899, EC 1.1.1.42). Catalysed by isocitrate dehydrogenase: icd (U0O11_13780). Then: Oxalosuccinate <=> 2-Oxoglutarate + CO2 (R00268, EC 1.1.1.42). Catalysed by isocitrate dehydrogenase: icd. Alternatively: Isocitrate + NADP+ <=> 2-Oxoglutarate + CO2 + NADPH + H+ (R00267, EC 1.1.1.42). Catalysed by isocitrate dehydrogenase: icd.

Reaction sequence 5
Step 1: L-Serine => O-Acetyl-L-serine. L-Serine + Acetyl-CoA <=> O-Acetyl-L-serine + CoA (R00586, EC 2.3.1.30). Catalysed by serine O-acetyltransferase: cysE (U0O11_14630).
Step 2: O-Acetyl-L-serine + Hydrogen sulfide => L-Cysteine. O-Acetyl-L-serine + Hydrogen sulfide <=> L-Cysteine + Acetate (R00897, EC 2.5.1.47). Catalysed by cysteine synthase: cysK (U0O11_02670).

Reaction sequence 6 (genes listed for only part of it)
Step 1: Glycine + Lipoylprotein <=> [Protein]-S8-aminomethyldihydrolipoyllysine + CO2 (R03425, EC 1.4.4.2). Catalysed by glycine cleavage system P protein (glycine dehydrogenase): gcvP (U0O11_05850).
Step 2: [Protein]-S8-aminomethyldihydrolipoyllysine + Tetrahydrofolate => Dihydrolipoylprotein + 5,10-Methylenetetrahydrofolate + Ammonia. Reaction R04125.
Step 3: Dihydrolipoylprotein => Lipoylprotein. Dihydrolipoylprotein + NAD+ <=> Lipoylprotein + NADH + H+ (R03815, EC 1.8.1.4). Catalysed by dihydrolipoyl dehydrogenase: lpdA (U0O11_02535), U0O11_05770.
Step 4: From the substrate of step 2: Glycine + Tetrahydrofolate => Ammonia + 5,10-Methylenetetrahydrofolate. Glycine + Tetrahydrofolate + NAD+ <=> 5,10-Methylenetetrahydrofolate + Ammonia + CO2 + NADH + H+ (R01221, EC 1.4.1.27). Catalysed by glycine cleavage system P protein (glycine dehydrogenase): gcvP; dihydrolipoyl dehydrogenase: lpdA, U0O11_05770; glycine cleavage system H protein: gcvH (U0O11_05855).

Reaction sequence 7 (genes listed for only part of it)
Step 1: Phosphoenolpyruvate => Oxaloacetate. Orthophosphate + Oxaloacetate <=> H2O + Phosphoenolpyruvate + CO2 (R00345, EC 4.1.1.31). Catalysed by phosphoenolpyruvate carboxylase: ppc (U0O11_04665).
Step 2: Oxaloacetate <=> (S)-Malate. Reaction R00343.
Step 3: (S)-Malate <=> Pyruvate + CO2. (S)-Malate + NADP+ <=> Pyruvate + CO2 + NADPH + H+ (R00216, EC 1.1.1.40). Catalysed by malate dehydrogenase (oxaloacetate-decarboxylating)(NADP+): U0O11_15555.
Step 4: Pyruvate => Phosphoenolpyruvate. Reaction R00206.

Further reactions
Acetyl-CoA => Malonyl-CoA. ATP + Acetyl-CoA + HCO3- <=> ADP + Orthophosphate + Malonyl-CoA (R00742, EC 6.4.1.2). Catalysed by acetyl-CoA carboxylase, biotin carboxylase subunit: accC (U0O11_04030); acetyl-CoA carboxylase carboxyl transferase subunit beta: accD (U0O11_05070); acetyl-CoA carboxylase biotin carboxyl carrier protein: accB (U0O11_04035).
3-Hydroxypropionyl-CoA => Propenoyl-CoA. 3-Hydroxypropionyl-CoA <=> Propenoyl-CoA + H2O (R03045, EC 4.2.1.17). Catalysed by 3-hydroxyacyl-CoA dehydrogenase / enoyl-CoA hydratase / 3-hydroxybutyryl-CoA epimerase / enoyl-CoA isomerase: fadB (U0O11_02945).
Succinate <=> Fumarate. Quinone + Succinate <=> Hydroquinone + Fumarate (R02164, EC 1.3.5.1). Catalysed by succinate dehydrogenase flavoprotein subunit: sdhA (U0O11_02515); succinate dehydrogenase cytochrome b subunit: sdhC (U0O11_02505); succinate dehydrogenase membrane anchor subunit: sdhD (U0O11_02510).
Crotonoyl-CoA <=> (S)-3-Hydroxybutanoyl-CoA. (S)-3-Hydroxybutanoyl-CoA <=> Crotonoyl-CoA + H2O (R03026, EC 4.2.1.17). Catalysed by 3-hydroxyacyl-CoA dehydrogenase / enoyl-CoA hydratase / 3-hydroxybutyryl-CoA epimerase / enoyl-CoA isomerase: fadB.
(S)-3-Hydroxybutanoyl-CoA <=> Acetoacetyl-CoA. (S)-3-Hydroxybutanoyl-CoA + NAD+ <=> Acetoacetyl-CoA + NADH + H+ (R01975, EC 1.1.1.35). Catalysed by 3-hydroxyacyl-CoA dehydrogenase / enoyl-CoA hydratase / 3-hydroxybutyryl-CoA epimerase / enoyl-CoA isomerase: fadB.
Pyruvate => Phosphoenolpyruvate. ATP + Pyruvate + H2O <=> AMP + Phosphoenolpyruvate + Orthophosphate (R00199, EC 2.7.9.2). Catalysed by pyruvate, water dikinase: ppsA (U0O11_12585).
Succinate <=> Succinyl-CoA. ATP + Succinate + CoA <=> ADP + Orthophosphate + Succinyl-CoA (R00405, EC 6.2.1.5). Catalysed by succinyl-CoA synthetase alpha subunit: sucD (U0O11_02545); succinyl-CoA synthetase beta subunit: sucC (U0O11_02540).
Acetoacetyl-CoA <=> (R)-3-Hydroxybutanoyl-CoA. (R)-3-Hydroxybutanoyl-CoA + NADP+ <=> Acetoacetyl-CoA + NADPH + H+ (R01977, EC 1.1.1.36). Catalysed by acetoacetyl-CoA reductase: phbB (U0O11_16175).
D-Erythrose 4-phosphate + Glycerone phosphate => Sedoheptulose 1,7-bisphosphate. Sedoheptulose 1,7-bisphosphate <=> Glycerone phosphate + D-Erythrose 4-phosphate (R01829, EC 4.1.2.13). Catalysed by fructose-bisphosphate aldolase, class II: fba.
Pyruvate => Oxaloacetate. ATP + Pyruvate + HCO3- <=> ADP + Orthophosphate + Oxaloacetate (R00344, EC 6.4.1.1). Catalysed by pyruvate carboxylase subunit A: U0O11_04175; pyruvate carboxylase subunit B: oadA (U0O11_04180).
Glycine => L-Serine. 5,10-Methylenetetrahydrofolate + Glycine + H2O <=> Tetrahydrofolate + L-Serine (R00945, EC 2.1.2.1). Catalysed by glycine hydroxymethyltransferase: glyA (U0O11_02210), glyA (U0O11_13120).
Acetyl phosphate <=> Acetyl-CoA. Acetyl-CoA + Orthophosphate <=> CoA + Acetyl phosphate (R00230, EC 2.3.1.8). Catalysed by phosphate acetyltransferase: pta (U0O11_12845).
Acetate => Acetyl-CoA. ATP + Acetate + CoA <=> AMP + Diphosphate + Acetyl-CoA (R00235, EC 6.2.1.1). Catalysed by acetyl-CoA synthetase: U0O11_02745, acs (U0O11_14845).
10-Formyltetrahydrofolate => 5,10-Methenyltetrahydrofolate. 5,10-Methenyltetrahydrofolate + H2O <=> 10-Formyltetrahydrofolate + H+ (R01655, EC 3.5.4.9). Catalysed by methylenetetrahydrofolate dehydrogenase (NADP+) / methenyltetrahydrofolate cyclohydrolase: folD (U0O11_12520).
5,10-Methenyltetrahydrofolate => 5,10-Methylenetetrahydrofolate. 5,10-Methylenetetrahydrofolate + NADP+ <=> 5,10-Methenyltetrahydrofolate + NADPH (R01220, EC 1.5.1.5). Catalysed by methylenetetrahydrofolate dehydrogenase (NADP+) / methenyltetrahydrofolate cyclohydrolase: folD.
3-Oxopropanoate => Acetyl-CoA. 3-Oxopropanoate + CoA + NAD+ <=> Acetyl-CoA + CO2 + NADH + H+ (R00705, EC 1.2.1.18, 1.2.1.27). Catalysed by malonate-semialdehyde dehydrogenase (acetylating) / methylmalonate-semialdehyde dehydrogenase: U0O11_12630.
3-Oxopropanoate => Acetyl-CoA. 3-Oxopropanoate + CoA + NADP+ <=> Acetyl-CoA + CO2 + NADPH + H+ (R00706, EC 1.2.1.18). Catalysed by malonate-semialdehyde dehydrogenase (acetylating) / methylmalonate-semialdehyde dehydrogenase: U0O11_12630.
6-Phospho-D-gluconate => 2-Dehydro-3-deoxy-6-phospho-D-gluconate. 6-Phospho-D-gluconate <=> 2-Dehydro-3-deoxy-6-phospho-D-gluconate + H2O (R02036, EC 4.2.1.12). Catalysed by phosphogluconate dehydratase: edd (U0O11_13365).
2-Methylcitrate => 2-Methyl-trans-aconitate. 2-Methylcitrate <=> 2-Methyl-trans-aconitate + H2O (R11263, EC 4.2.1.117). Catalysed by 2-methylcitrate dehydratase (2-methyl-trans-aconitate forming): acnD (U0O11_02810).
2-Methyl-trans-aconitate <=> (Z)-But-2-ene-1,2,3-tricarboxylate (R11264, EC 5.3.3.-). Catalysed by 2-methylaconitate isomerase: prpF (U0O11_02815).
(Z)-But-2-ene-1,2,3-tricarboxylate <=> (2S,3R)-3-Hydroxybutane-1,2,3-tricarboxylate. (2S,3R)-3-Hydroxybutane-1,2,3-tricarboxylate <=> (Z)-But-2-ene-1,2,3-tricarboxylate + H2O (R04425, EC 4.2.1.99). Catalysed by aconitate hydratase 2 / 2-methylisocitrate dehydratase: acnB; aconitate hydratase A / 2-methylisocitrate dehydratase: acnA.
Isocitrate => Glyoxylate. Isocitrate <=> Succinate + Glyoxylate (R00479, EC 4.1.3.1). Catalysed by isocitrate/methylisocitrate lyase: aceA (U0O11_13825).
Pyruvate => Acetyl-CoA. Pyruvate + CoA + NAD+ <=> Acetyl-CoA + CO2 + NADH + H+ (R00209, EC 1.2.1.104). Catalysed by pyruvate dehydrogenase E1 component: aceE (U0O11_14900); dihydrolipoyl dehydrogenase: lpdA, U0O11_05770; pyruvate dehydrogenase E2 component (dihydrolipoyllysine-residue acetyltransferase): aceF (U0O11_14895).
Crotonoyl-CoA => Butanoyl-CoA. Butanoyl-CoA + NAD+ <=> Crotonoyl-CoA + NADH + H+ (R01171, EC 1.3.1.44). Catalysed by enoyl-[acyl-carrier protein] reductase / trans-2-enoyl-CoA reductase (NAD+): fabV (U0O11_14515).
2-Oxoglutarate => Succinyl-CoA. 2-Oxoglutarate + CoA + NAD+ <=> Succinyl-CoA + CO2 + NADH + H+ (R08549, EC 1.2.1.105). Catalysed by dihydrolipoyl dehydrogenase: lpdA, U0O11_05770; 2-oxoglutarate dehydrogenase E2 component (dihydrolipoamide succinyltransferase): odhB (U0O11_02530).
alpha-D-Glucose 6-phosphate <=> beta-D-Fructose 6-phosphate (R02740, EC 5.3.1.9). Catalysed by glucose-6-phosphate isomerase: pgi.
Formate => CO2. Formate + NAD+ <=> H+ + CO2 + NADH (R00519, EC 1.17.1.9). Catalysed by formate dehydrogenase iron-sulfur subunit: fdh3B (U0O11_08070); formate dehydrogenase subunit gamma: U0O11_08065.
Formaldehyde => Formate. S-Formylglutathione + H2O <=> Formate + Glutathione (R00527, EC 3.1.2.12). Catalysed by S-formylglutathione hydrolase: fghA (U0O11_02080).
Formaldehyde => Formate. Formaldehyde + NAD+ + H2O <=> Formate + NADH + H+ (R00604, EC 1.2.1.46). Catalysed by glutathione-independent formaldehyde dehydrogenase: fdhA (U0O11_12360).

Other genes on the map
prpB (U0O11_02800): methylisocitrate lyase [K03417; EC 4.1.3.30]

Name of this pathway: Carbon metabolism - Cobetia sp. D5
KEGG pathway cobd01200
Class: Pathway map

Modules complete in this genome
Serine biosynthesis, glycerate-3P => serine (M00020)
Cysteine biosynthesis, serine => cysteine (M00021)
Citrate cycle, first carbon oxidation, oxaloacetate => 2-oxoglutarate (M00010)
Citrate cycle, second carbon oxidation, 2-oxoglutarate => oxaloacetate (M00011)
Glycolysis, core module involving three-carbon compounds (M00002)
Pentose phosphate pathway (Pentose phosphate cycle) (M00004)
Pentose phosphate pathway, oxidative phase, glucose-6P => ribulose-5P (M00006)
Glycolysis (Embden-Meyerhof pathway), glucose => pyruvate (M00001)
Pentose phosphate pathway, non-oxidative phase, fructose-6P => ribose-5P (M00007)
Entner-Doudoroff pathway, glucose-6P => glyceraldehyde-3P + pyruvate (M00008)
Pyruvate oxidation, pyruvate => acetyl-CoA (M00307)
Methylcitrate cycle (M00982)
